One subsystem of 29361.0 (lanl/friendlyNets), a genome-scale metabolic model of Faecalimonas nexilis: 14 reactions and 15 genes.
The model file names no subsystems; reactions are grouped by the subsystem or pathway that their identifiers have in BiGG, VMH, KEGG or MetaCyc, so a group may be only a fragment of its pathway.

1. 1-Deoxy-D-xylulose-5-phosphate isomeroreductase, EC 1.1.1.267
   2-C-methyl-D-erythritol4-phosphate + NADP <-> 1-deoxy-D-xylulose5-phosphate + NADPH + H+  (cytosol)
   Genes: MCC3674275.1 or MCC3677723.1

2. CTP: 2-C-Methyl-D-erythritol 4-phosphate cytidylyltransferase, EC 2.7.7.60
   CTP + 2-C-methyl-D-erythritol4-phosphate -> PPi + 4--cytidine5-diphospho-2-C-methyl-D-erythritol  (cytosol)
   Genes: MCC3677350.1

3. ATP:4-(Cytidine 5'-diphospho)-2-C-methyl-D-erythritol 2-phosphotransferase, EC 2.7.1.148
   4--cytidine5-diphospho-2-C-methyl-D-erythritol + ATP -> ADP + H+ + 2-phospho-4--cytidine5-diphospho-2-C-methyl-D-erythritol  (cytosol)
   Genes: MCC3675570.1 or MCC3674714.1

4. 2-Phospho-4-(cytidine 5'-diphospho)-2-C-methyl-D-erythritol CMP-lyase (cyclizing), EC 4.6.1.12
   2-phospho-4--cytidine5-diphospho-2-C-methyl-D-erythritol <-> 2-C-methyl-D-erythritol2-4-cyclodiphosphate + CMP  (cytosol)
   Genes: MCC3675767.1 or MCC3675617.1

5. (E)-4-hydroxy-3-methylbut-2-en-1-yl-diphosphate:oxidized ferredoxinoxidoreductase (hydrating), EC 1.17.7.1
   2 H+ + 2-C-methyl-D-erythritol2-4-cyclodiphosphate + 2 Reducedferredoxin -> H2O + 1-Hydroxy-2-methyl-2-butenyl 4-diphosphate + 2 Oxidizedferredoxin  (cytosol)

6. 1-hydroxy-2-methyl-2-(E)-butenyl 4-diphosphate reductase (dmpp), EC 1.17.1.2
   1-Hydroxy-2-methyl-2-butenyl 4-diphosphate + NADH + H+ -> H2O + NAD + DMAPP  (cytosol)
   Genes: MCC3677184.1 or MCC3674440.1

7. Isopentenyl-diphosphate delta3-delta2-isomerase, EC 5.3.3.2
   Isopentenyldiphosphate <-> DMAPP  (cytosol)
   Genes: MCC3677646.1 or MCC3674177.1

8. Dimethylallyl-diphosphate:isopentenyl-diphosphate, EC 2.5.1.1
   Isopentenyldiphosphate + DMAPP -> PPi + H+ + Geranyldiphosphate  (cytosol)

9. Geranyl-diphosphate:isopentenyl-diphosphate geranyltrans-transferase, EC 2.5.1.10
   Geranyldiphosphate + Isopentenyldiphosphate -> PPi + H+ + Farnesyldiphosphate  (cytosol)
   Genes: MCC3674380.1 or MCC3677989.1

10. (2E,6E)-farnesyl-diphosphate:isopentenyl-diphosphate farnesyltranstransferase (adding 4 isopentenyl units), EC 2.5.1.30
   4 Isopentenyldiphosphate + Farnesyldiphosphate -> 4 PPi + 4 H+ + all-trans-Heptaprenyl diphosphate  (cytosol)
   Genes: MCC3674451.1 or MCC3677204.1

11. isopentenyl-diphosphate:NAD(P)+ oxidoreductase, EC 1.17.1.2
   NADPH + H+ + 1-Hydroxy-2-methyl-2-butenyl 4-diphosphate -> H2O + NADP + Isopentenyldiphosphate  (cytosol)
   Genes: MCC3677184.1 or MCC3674440.1

12. (2E,6E)-farnesyl-diphosphate:isopentenyl-diphosphate cistransferase (adding 8 isopentenyl units), EC 2.5.1.31
   7 Isopentenyldiphosphate + trans,trans,cis-Geranylgeranyl diphosphate -> 7 PPi + 7 H+ + Bactoprenyl diphosphate  (cytosol)

13. S-Adenosyl-L-methionine:protein-C-terminal-S-farnesyl-L-cysteine O-methyltransferase, EC 2.1.1.100
   Protein C-terminal S-farnesyl-L-cysteine methyl ester + S-Adenosyl-homocysteine -> Protein C-terminal S-farnesyl-L-cysteine + S-Adenosyl-L-methionine  (cytosol)

14. prenylcycteine methylesterase, EC 3.1.1.-
   H+ + Methanol + Protein C-terminal S-farnesyl-L-cysteine -> H2O + Protein C-terminal S-farnesyl-L-cysteine methyl ester  (cytosol)

Subsystem: Terpenoid backbone biosynthesis